Pathway: RNA degradation - Mesomycoplasma hyopneumoniae 7448
KEGG pathway mhp03018
Organism: Mesomycoplasma hyopneumoniae 7448 (Prokaryotes > Bacteria > Mycoplasmatota > Mesomycoplasma)
Derived from the reference map by orthology, which does not show that the pathway is active here.
Only part of this genome's gene assignments is listed here.
Class: Genetic Information Processing > Folding, sorting and degradation

[Genes]
  pfkA (MHP7448_0111): 6-phosphofructokinase [K00850; EC 2.7.1.11]
  eno (MHP7448_0250): enolase 1/2/3 [K01689; EC 4.2.1.11]
  dnaK (MHP7448_0067): molecular chaperone DnaK [K04043]
  vacB (MHP7448_0037): ribonuclease R [K12573; EC 3.1.13.1]
